Glutathione metabolism in Staphylococcus epidermidis VCU123
Subsystem of AGORA2 Staphylococcus epidermidis VCU123, a genome-scale metabolic model of Staphylococcus epidermidis VCU123, version 2.01. It holds 10 reactions and 9 genes.

1. (5-Glutamyl)-peptide:amino-acid 5-glutamyltransferase (5GLUP5T1), EC 2.3.2.2
   L-3-Cyanoalanine + L-glutamate + H+ ⇌ gamma-Glutamyl-beta-cyanoalanine + H2O  (cytosol)
   Genes: EQW00_RS02240 [WP_001832324.1]

2. (5-Glutamyl)-peptide:amino-acid 5-glutamyltransferase (5GLUP5T2), EC 2.3.2.2
   L-3-Cyanoalanine + L-glutamate + 2 H+ → gamma-Glutamyl-3-aminopropiononitrile + CO2 + H2O  (cytosol)
   Genes: EQW00_RS02240 [WP_001832324.1]

3. Alanyl Aminopeptidase (Cys-Gly) (AMPTASECG), EC 3.4.11.1, 3.4.11.2, 3.4.11.23, 3.4.13.-, 3.4.13.18
   L-cysteinylglycine + H2O → L-cysteine + Glycine  (cytosol)
   Genes: (SEVCU123_RS03825 or WP_001830397.1) or SEVCU123_RS10205 or SEVCU123_RS06800

4. Gamma-Glutamylcysteine Synthetase (GLUCYS), EC 6.3.2.2
   ATP + L-cysteine + L-glutamate → ADP + gamma-L-Glutamyl-L-cysteine + H+ + phosphate  (cytosol)

5. Glutathione Synthetase (GTHS), EC 6.3.2.3
   ATP + gamma-L-Glutamyl-L-cysteine + Glycine → ADP + Reduced glutathione + H+ + phosphate  (cytosol)

6. glutathione:NADP+ oxidoreductase (CoA-acylating) (GLTNOR)
   CoA + Reduced glutathione + NADP+ ⇌ CoA-glutathione + NADPH  (cytosol)
   Genes: WP_002470270.1

7. Glutathione: 15-HPETE oxidoreductase (GOR)
   15(S)-HPETE(1-) + 2 Reduced glutathione ⇌ Oxidized glutathione + H2O + (15S)-15-Hydroxy-5,8,11-cis-13-trans-eicosatetraenoate  (cytosol)
   Genes: WP_002470261.1 or WP_002438004.1

8. Glutathione Peroxidase (GTHP), EC 1.11.1.9
   2 Reduced glutathione + Hydrogen peroxide → Oxidized glutathione + 2 H2O  (cytosol)
   Genes: (WP_002470261.1 or WP_002438004.1) or (WP_002470261.1 or WP_002438004.1)

9. Gamma-glutamyltransferase (GGTA), EC 2.3.2.2
   L-cysteinylglycine + L-glutamate → Reduced glutathione + H2O  (cytosol)
   Genes: EQW00_RS02240 [WP_001832324.1]

10. trypanothione:hydroperoxide oxidoreductase (TPTHOR)
   N1,N8-Bis(glutathionyl)spermidine + Hydroperoxide ⇌ H2O + ROH + Trypanothione disulfide  (cytosol)
   Genes: bcp [WP_001830449.1]